One carbon pool by folate in Gardnerella vaginalis
Subsystem of 2702.179 (emmamglass/bacterialvaginosis_interactions), a genome-scale metabolic model of Gardnerella vaginalis. It holds 14 reactions and 9 genes.
The model file names no subsystems; reactions are grouped by the subsystem or pathway that their identifiers have in BiGG, VMH, KEGG or MetaCyc, so a group may be only a fragment of its pathway.
The model names genes by KEGG entries, such as lpil:LIP_0154. These are probably homologs, not this organism's own genes.

reaction | equation | compartment | EC | gene rule | PMID
rxn32228_c: 5-Formyltetrahydrofolate Cyclo-Ligase | 5-Formyltetrahydrofolate + ATP -> ADP + Phosphate + 5-10-Methenyltetrahydrofolate | cytosol | 6.3.3.2 | lpil:LIP_0154 | -
rxn35343_c: N2-Formyl-N1-(5-phospho-D-ribosyl)glycinamide formyltransferase | N-Formyl-GAR + 2 H+ + Tetrahydrofolate <-> 5-10-Methenyltetrahydrofolate + GAR + H2O | cytosol | 2.1.2.2 | gva:HMPREF0424_1029 | -
rxn35246_c: Methenyltetrahydrofolate Cyclohydrolase | H+ + 10-Formyltetrahydrofolate <-> H2O + 5-10-Methenyltetrahydrofolate | cytosol | 3.5.4.9 | gva:HMPREF0424_0600 | -
rxn32777_c: Methylenetetrahydrofolate Dehydrogenase (Nadp+) | NADPH + 5-10-Methenyltetrahydrofolate <-> NADP + 5-10-Methylenetetrahydrofolate | cytosol | 1.5.1.5 | gva:HMPREF0424_0600 | -
rxn35346_c: 5-Methyltetrahydrofolate:Nad+ Oxidoreductase | NADH + H+ + 5-10-Methylenetetrahydrofolate <-> 5-Methyltetrahydrofolate + NAD | cytosol | 1.5.1.20 | gva:HMPREF0424_0933 | -
rxn31870_c: 5,10-methylenetetrahydrofolate reductase (FADH)-(NADP) | NADPH + H+ + 5-10-Methylenetetrahydrofolate <-> NADP + 5-Methyltetrahydrofolate | cytosol | 1.5.1.20 | gva:HMPREF0424_0933 | -
rxn30128_c: 10-Formyltetrahydrofolate:L-methionyl-tRNA N-formyltransferase | 10-Formyltetrahydrofolate + L-Methionyl-tRNA <-> H+ + Tetrahydrofolate + N-Formylmethionyl-tRNA | cytosol | 2.1.2.9 | tmr:Tmar_0918 or gva:HMPREF0424_0899 or thep:DYI95_004580 | -
rxn12649_c: 5,6,7,8-Tetrahydrofolate:Nadp+ Oxidoreductase | Folate + 2 NADPH + 2 H+ <-> 2 NADP + Tetrahydrofolate | cytosol | 1.5.1.3 | gva:HMPREF0424_0405 | -
rxn30104_c: 5,6,7,8-tetrahydrofolate:NADP+ oxidoreductase | NADP + Tetrahydrofolate <-> NADPH + H+ + Dihydrofolate | cytosol | 1.5.1.3 | gva:HMPREF0424_0405 | -
rxn01601_c: Dihydrofolate:NAD+ oxidoreductase | NAD + Dihydrofolate <-> NADH + H+ + Folate | cytosol | 1.5.1.3 | gva:HMPREF0424_0405 | -
rxn14120_c: 5,6,7,8-Tetrahydrofolate:NAD+ oxidoreductase | 2 NAD + Tetrahydrofolate <-> 2 NADH + 2 H+ + Folate | cytosol | 1.5.1.3 | gva:HMPREF0424_0405 | -
rxn01602_c: Dihydrofolate:NADP+ oxidoreductase | NADP + Dihydrofolate <-> NADPH + H+ + Folate | cytosol | 1.5.1.3 | gva:HMPREF0424_0405 | -
rxn32434_c: 5,6,7,8-Tetrahydrofolate:NAD+ oxidoreductase | NADH + H+ + Dihydrofolate <-> NAD + Tetrahydrofolate | cytosol | 1.5.1.3 | gva:HMPREF0424_0405 | -
rxn31923_c: Formate--Tetrahydrofolate Ligase | ATP + Formate + Tetrahydrofolate <-> ADP + Phosphate + 10-Formyltetrahydrofolate | cytosol | 6.3.4.3 | gva:HMPREF0424_1261 | -

Genes: tmr:Tmar_0918, gva:HMPREF0424_0899, thep:DYI95_004580, gva:HMPREF0424_0933, gva:HMPREF0424_1029, gva:HMPREF0424_0600, lpil:LIP_0154, gva:HMPREF0424_0405, gva:HMPREF0424_1261